# Cardiolipin Biosynthesis CL(12:0/20:0/24:0/24:0) (SMP0191499)

Organism: Homo sapiens
Category: Metabolite Pathway / Metabolic

## Description
Cardiolipin (CL) is an important component of the inner mitochondrial membrane where it constitutes about 20% of the total lipid composition. It is essential for the optimal function of numerous enzymes that are involved in mitochondrial energy metabolism (Wikipedia). Cardiolipin biosynthesis occurs mainly in the mitochondria, but there also exists an alternative synthesis route for CDP-diacylglycerol that takes place in the endoplasmic reticulum. This second route may supplement this pathway. All membrane-localized enzymes are coloured dark green in the image. First, dihydroxyacetone phosphate (or glycerone phosphate) from glycolysis is used by the cytosolic enzyme glycerol-3-phosphate dehydrogenase [NAD(+)] to synthesize sn-glycerol 3-phosphate. Second, the mitochondrial outer membrane enzyme glycerol-3-phosphate acyltransferase esterifies an acyl-group to the sn-1 position of sn-glycerol 3-phosphate to form 1-acyl-sn-glycerol 3-phosphate (lysophosphatidic acid or LPA). Third, the enzyme 1-acyl-sn-glycerol-3-phosphate acyltransferase converts LPA into phosphatidic acid (PA or 1,2-diacyl-sn-glycerol 3-phosphate) by esterifying an acyl-group to the sn-2 position of the glycerol backbone. PA is then transferred to the inner mitochondrial membrane to continue cardiolipin synthesis. Fourth, magnesium-dependent phosphatidate cytidylyltransferase catalyzes the conversion of PA into CDP-diacylglycerol. Fifth, CDP-diacylglycerol--glycerol-3-phosphate 3-phosphatidyltransferase synthesizes phosphatidylglycerophosphate (PGP). Sixth, phosphatidylglycerophosphatase and protein-tyrosine phosphatase dephosphorylates PGP to form phosphatidylglycerol (PG). Last, cardiolipin synthase catalyzes the synthesis of cardiolipin by transferring a phosphatidyl group from a second CDP-diacylglycerol to PG. It requires a divalent metal cation cofactor.

## Reactions among these elements
1. Dihydroxyacetone phosphate + NADH => Glycerol 3-phosphate + NAD; catalyst: Glycerol-3-phosphate dehydrogenase [NAD(+)], cytoplasmic (GPD1)
2. Lauroyl-CoA + Glycerol 3-phosphate => Coenzyme A + LysoPA(12:0/0:0); catalyst: Glycerol-3-phosphate acyltransferase (GPAM), glycerol-3-phosphate acyltransferase

## Proteins
Glycerol-3-phosphate dehydrogenase [NAD(+)], cytoplasmic (GPD1, P21695); 1-Acyl-sn-glycerol-3-phosphate acyltransferase epsilon (AGPAT5, Q9NUQ2); Phosphatidate cytidylyltransferase 2 (CDS2, O95674); CDP-diacylglycerol--glycerol-3-phosphate 3-phosphatidyltransferase, mitochondrial (PGS1, Q32NB8); Phosphatidylglycerophosphatase and protein-tyrosine phosphatase 1 (PTPMT1, Q8WUK0); Cardiolipin synthase (CRLS1, Q9UJA2); Glycerol-3-phosphate acyltransferase

## Genes in the diagram
GPAM

## Metabolites
CDP-DG(12:0/20:0); CDP-DG(24:0/24:0); Coenzyme A; Cytidine monophosphate; Cytidine triphosphate; Dihydroxyacetone phosphate; Eicosanoyl-CoA; Glycerol 3-phosphate; Hydrogen Ion; Lauroyl-CoA; LysoPA(12:0/0:0); NAD; NADH; PA(12:0/20:0); PG(16:0/16:0); PGP(12:0/20:0); Phosphate; Pyrophosphate; Water

## References
PMID 16678169, PMID 21173190, PMID 22409430, PMID 18238778, PMID 16460752, PMID 24549054, PMID 7772607, PMID 14702039, PMID 17974005